L_lactis_3A (DriesClose/Validation-PaRMMoSaHN): 6-hydroxymethyl-dihydropterin diphosphate biosynthesis IV (Plasmodium)
Organism: an organism or community that the file does not name
7 reactions and 1 gene.

1. GTP 7,8-8,9-dihydrolase (rxn00299_c0), EC 3.5.4.16
   H2O + GTP => 2 H+ + Formate + 7,8-Dihydroneopterin 3'-triphosphate  (cytosol)
   Genes: EABAIN_06155

2. formamidopyrimidine nucleoside triphosphate amidohydrolase (rxn03419_c0), EC 3.5.4.16
   H2O + Formamidopyrimidine nucleoside triphosphate <=> H+ + Formate + 2,5-Diaminopyrimidine nucleoside triphosphate  (cytosol)
   Genes: EABAIN_06155

3. 2,5-Diaminopyrimidine nucleoside triphosphate mutase (rxn03421_c0), EC 3.5.4.16
   2,5-Diaminopyrimidine nucleoside triphosphate <=> 2,5-Diamino-6-(5'-triphosphoryl-3',4'-trihydroxy-2'-oxopentyl)- amino-4-oxopyrimidine  (cytosol)
   Genes: EABAIN_06155

4. 2-Amino-4-hydroxy-6-(erythro-1,2,3-trihydroxypropyl) dihydropteridine triphosphate hydrolase (rxn03174_c0), EC 3.5.4.16
   2,5-Diamino-6-(5'-triphosphoryl-3',4'-trihydroxy-2'-oxopentyl)- amino-4-oxopyrimidine => H2O + 7,8-Dihydroneopterin 3'-triphosphate  (cytosol)
   Genes: EABAIN_06155

5. GTP 8,9-hydrolase (rxn00302_c0), EC 3.5.4.16
   H2O + GTP => H+ + Formamidopyrimidine nucleoside triphosphate  (cytosol)
   Genes: EABAIN_06155

6. ATP:2-amino-4-hydroxy-6-hydroxymethyl-7,8-dihydropteridine 6'-pyrophosphotransferase (rxn02503_c0), EC 2.7.6.3
   ATP + 6-hydroxymethyl dihydropterin => H+ + AMP + 2-Amino-4-hydroxy-6-hydroxymethyl-7-8-dihydropteridinediphosphate  (cytosol)
   Genes: EABAIN_06155

7. 2-amino-4-hydroxy-6-hydroxymethyldihydropteridine diphosphokinase (rxn45543_c0), EC 2.7.6.3
   ATP + 2-amino-6-[1-hydroxyethyl]-7-methyl-7,8-dihydropterin => 2 H+ + AMP + [1-(2-amino-7-methyl-4-oxo-7,8-dihydro-3H-pteridin-6-yl)]ethyl diphosphate  (cytosol)
   Genes: EABAIN_06155